Drug metabolism - cytochrome P450 in Alteromonas macleodii
Subsystem of MIT1002_PriorityList_SEED_model (C-CoMP-STC/GEM-mit1002), a genome-scale metabolic model of Alteromonas macleodii. It holds 6 reactions and 10 genes.
The model file names no subsystems; reactions are grouped by the subsystem or pathway that their identifiers have in BiGG, VMH, KEGG or MetaCyc, so a group may be only a fragment of its pathway.

- GSH + Aldophosphamide ⇌ H2O + 4-Glutathionyl cyclophosphamide in the cytosol_0. 4 glutathionyl cyclophosphamide hydrolase (EC 2.5.1.18), encoded by MIT1002_03068 or MIT1002_03774 or MIT1002_00147 or MIT1002_01715 or MIT1002_02102 or MIT1002_04110.
- NAD + 4-Hydroxy-5-phenyltetrahydro-1,3-oxazin-2-one ⇌ NADH + H+ + 5-Phenyl-1,3-oxazinane-2,4-dione in the cytosol_0. 4-hydroxy-5-phenyltetrahydro-1,3-oxazin-2-one:NAD+ oxidoreductase (EC 1.1.1.1), encoded by MIT1002_02315 or MIT1002_00636 or MIT1002_03255.
- H2O + Monoethylglycinexylidide ⇌ H+ + 2,6-DMA + N-Ethylglycine in the cytosol_0. Monoethylglycinexylidide amidohydrolase (EC 3.1.1.1), encoded by MIT1002_00104.
- H2O + Lidocaine ⇌ H+ + 2,6-DMA + N,N-Diethylglycine in the cytosol_0. Lidocaine amidohydrolase (EC 3.1.1.1), encoded by MIT1002_00104.
- NADH + H+ + Aldophosphamide ⇌ NAD + Alcophosphamide in the cytosol_0. alcophosphamide:NAD+ oxidoreductase (EC 1.1.1.1), encoded by MIT1002_03255 or MIT1002_00636 or MIT1002_02315.
- NAD + 2-Phenyl-1,3-propanediol monocarbamate ⇌ NADH + H+ + 3-Carbamoyl-2-phenylpropionaldehyde in the cytosol_0. 2-phenyl-1,3-propanediol monocarbamate:NAD+ oxidoreductase (EC 1.1.1.1), encoded by MIT1002_03255 or MIT1002_02315 or MIT1002_00636.

Genes: MIT1002_03068, MIT1002_03774, MIT1002_00147, MIT1002_01715, MIT1002_02102, MIT1002_04110, MIT1002_02315, MIT1002_00636, MIT1002_03255, MIT1002_00104